Tyrosine metabolism in Helicobacter bilis ATCC 43879
Subsystem of AGORA2 Helicobacter bilis ATCC 43879, a genome-scale metabolic model of Helicobacter bilis ATCC 43879, version 2.01. It holds 4 reactions and 7 genes.
Reactions are grouped by the subsystem they have in other AGORA2 strains.

- L-Arogenate + NAD+ ⇌ CO2 + NADH + L-tyrosine in the cytoplasm. Arogenate dehydrogenase (NAD+) (EC 1.3.1.43), encoded by 613026.4.2260_24.peg.
- 2-Oxoglutarate + L-tyrosine ⇌ 3-(4-hydroxyphenyl)pyruvate + L-glutamate in the cytoplasm. Tyrosine Transaminase (EC 2.6.1.1, 2.6.1.5, 2.6.1.57, 2.6.1.9), encoded by 613026.4.1053_21.peg or 613026.4.1186_20.peg or 613026.4.1798_20.peg or 613026.4.846_21.peg or 613026.4.966_17_20.peg or 613026.4.966_17_20.peg.
- NAD+ + Prephenate → 3-(4-hydroxyphenyl)pyruvate + CO2 + NADH in the cytoplasm. prephenate dehydrogenase (EC 1.3.1.12), encoded by 613026.4.2260_24.peg.
- NADP+ + Prephenate → 3-(4-hydroxyphenyl)pyruvate + CO2 + NADPH in the cytoplasm. PrephenateNADP+ oxidoreductase(decarboxylating) (EC 1.3.1.13), encoded by 613026.4.peg.2260.

Genes: 613026.4.2260_24.peg, 613026.4.peg.2260, 613026.4.1053_21.peg, 613026.4.1186_20.peg, 613026.4.1798_20.peg, 613026.4.846_21.peg, 613026.4.966_17_20.peg